A KEGG organism pathway
Organism: Mycobacterium tuberculosis BT2 (Prokaryotes > Bacteria > Actinomycetota > Mycobacterium)
Genes are placed on KEGG's reference pathway by orthology. The organism may not use every step.

Reaction sequence 1 (genes listed for only part of it):
(1) CO2 + D-Ribulose 1,5-bisphosphate => 3-Phospho-D-glycerate. Reaction R00024. No gene is listed for this step.
(2) 3-Phospho-D-glycerate => 3-Phospho-D-glyceroyl phosphate. ATP + 3-Phospho-D-glycerate <=> ADP + 3-Phospho-D-glyceroyl phosphate (R01512, EC 2.7.2.3). Catalysed by phosphoglycerate kinase: pgk (HKBT2_1533).
(3) 3-Phospho-D-glyceroyl phosphate => D-Glyceraldehyde 3-phosphate. D-Glyceraldehyde 3-phosphate + Orthophosphate + NAD+ <=> 3-Phospho-D-glyceroyl phosphate + NADH + H+ (R01061, EC 1.2.1.12). Catalysed by glyceraldehyde 3-phosphate dehydrogenase (phosphorylating): gap (HKBT2_1532).
(4) D-Glyceraldehyde 3-phosphate <=> Glycerone phosphate (R01015, EC 5.3.1.1). Catalysed by triosephosphate isomerase (TIM): tpiA (HKBT2_1534).
(5) D-Glyceraldehyde 3-phosphate + Glycerone phosphate => D-Fructose 1,6-bisphosphate. D-Fructose 1,6-bisphosphate <=> Glycerone phosphate + D-Glyceraldehyde 3-phosphate (R01068, EC 4.1.2.13). Catalysed by fructose-bisphosphate aldolase, class II: fba (HKBT2_0379).
(6) D-Fructose 1,6-bisphosphate => D-Fructose 6-phosphate. D-Fructose 1,6-bisphosphate + H2O <=> D-Fructose 6-phosphate + Orthophosphate (R00762, EC 3.1.3.11). Catalysed by fructose-1,6-bisphosphatase II: glpX (HKBT2_1171).
(7) D-Fructose 6-phosphate + D-Glyceraldehyde 3-phosphate <=> D-Erythrose 4-phosphate + D-Xylulose 5-phosphate (R01067, EC 2.2.1.1). Catalysed by transketolase: tkt (HKBT2_1549).
(8) D-Erythrose 4-phosphate + Glycerone phosphate => Sedoheptulose 1,7-bisphosphate. Sedoheptulose 1,7-bisphosphate <=> Glycerone phosphate + D-Erythrose 4-phosphate (R01829, EC 4.1.2.13). Catalysed by fructose-bisphosphate aldolase, class II: fba.
(9) From the product of step 7: D-Erythrose 4-phosphate + D-Fructose 6-phosphate => Sedoheptulose 7-phosphate + D-Glyceraldehyde 3-phosphate. Sedoheptulose 7-phosphate + D-Glyceraldehyde 3-phosphate <=> D-Erythrose 4-phosphate + D-Fructose 6-phosphate (R08575, EC 2.2.1.2). Catalysed by transaldolase: tal (HKBT2_1548).
(10) From the product of step 8: Sedoheptulose 1,7-bisphosphate => Sedoheptulose 7-phosphate. Reaction R01845. No gene is listed for this step.
(11) Sedoheptulose 7-phosphate + D-Glyceraldehyde 3-phosphate <=> D-Ribose 5-phosphate + D-Xylulose 5-phosphate (R01641, EC 2.2.1.1). Catalysed by transketolase: tkt.
(12) D-Ribose 5-phosphate <=> D-Ribulose 5-phosphate (R01056, EC 5.3.1.6). Catalysed by ribose 5-phosphate isomerase B: HKBT2_2606.
(13) From the product of step 11: D-Xylulose 5-phosphate => D-Ribulose 5-phosphate. D-Ribulose 5-phosphate <=> D-Xylulose 5-phosphate (R01529, EC 5.1.3.1). Catalysed by ribulose-phosphate 3-epimerase: rpe (HKBT2_1505).
(14) D-Ribulose 5-phosphate => D-Ribulose 1,5-bisphosphate. Reaction R01523. No gene is listed for this step.

Further reactions:
  Oxaloacetate => (S)-Malate. (S)-Malate + NAD+ <=> Oxaloacetate + NADH + H+ (R00342, EC 1.1.1.37). Catalysed by malate dehydrogenase: mdh (HKBT2_1324).
  Pyruvate => Phosphoenolpyruvate. ATP + Pyruvate + Orthophosphate <=> AMP + Phosphoenolpyruvate + Diphosphate (R00206, EC 2.7.9.1). Catalysed by pyruvate, orthophosphate dikinase: ppdK (HKBT2_1199).

Name of this pathway: Carbon fixation in photosynthetic organisms - Mycobacterium tuberculosis BT2
KEGG pathway mtuu00710
Class: Metabolism > Energy metabolism
